Fatty acid biosynthesis in Legionella pneumophila subsp. fraseri
Subsystem of 91892.16 (emmamglass/PATHGENN), a genome-scale metabolic model of Legionella pneumophila subsp. fraseri. It holds 39 reactions and 31 genes.
The model file names no subsystems; reactions are grouped by the subsystem or pathway that their identifiers have in BiGG, VMH, KEGG or MetaCyc, so a group may be only a fragment of its pathway.
Identifiers like lpc:LPC_0976 are KEGG genes, often of other species, which seem to stand in for this genome's matching genes.

reaction | equation | compartment | EC | gene rule | PMID
rxn37337_c: Acyl-Coenzyme A Ligase | Palmitate + ATP + CoA => Palmitoyl-CoA + PPi + AMP + H+ | cytosol | 6.2.1.3 | lpc:LPC_0976 or lpc:LPC_2334 or lpu:LPE509_00865 or lpn:lpg1127 | -
rxn38011_c: ACCOACr | H2CO3 + ATP + Acetyl-CoA => Malonyl-CoA + ADP + Phosphate + H+ | cytosol | 6.4.1.2 | lpo:LPO_0530 or lpn:lpg0462 or fus:HMPREF0409_01574 or lpo:LPO_1326 or lpn:lpg0785 | -
rxn30156_c: FabD | H+ + Malonyl-CoA + ACP <=> CoA + Malonyl-acyl-carrierprotein- | cytosol | 2.3.1.39, 2.3.1.85, 2.3.1.86 | lph:LPV_1510 or lpe:lp12_2423 | -
rxn38482_c: 3-oxo-hexanoyl-[acyl-carrier protein] synthase | Butyryl-ACP + Malonyl-acyl-carrierprotein- <=> 3-Oxohexanoyl-[acp] + ACP + CO2 | cytosol | 2.3.1.179, 2.3.1.180, 2.3.1.41 | lpf:lpl1348 or fjo:Fjoh_4313 or lpa:lpa_02821 or cell:CBR65_03450 or lpc:LPC_2983 or lpn:lpg0362 or lpn:lpg0102 | -
rxn38484_c: 3-Hydroxyhexanoyl-[Acyl-Carrier Protein] Reductase | D-3-Hydroxyhexanoyl-[acp] + NADP <=> NADPH + 3-Oxohexanoyl-[acp] | cytosol | 1.1.1.100, 2.3.1.85, 2.3.1.86 | lpp:lpp2184 or spsy:AZE41_06170 or tdi:AUW17_08685 or fll:EI427_03530 or slz:B5P37_10585 or lph:LPV_1511 or mcw:A8L33_07750 or spsc:E2P86_05935 | -
rxn31276_c: 3-oxoacyl-[acyl-carrier-protein] synthase | Myristoyl-ACP + Malonyl-acyl-carrierprotein- <=> 3-oxohexadecanoyl-acp + CO2 + ACP | cytosol | 2.3.1.179, 2.3.1.180, 2.3.1.41 | lpf:lpl1348 or fjo:Fjoh_4313 or lpa:lpa_02821 or cell:CBR65_03450 or lpc:LPC_2983 or lpn:lpg0362 or lpn:lpg0102 | -
rxn31257_c: (3R)-3-Hydroxypalmitoyl-[acyl-carrier-protein]:NADP+ oxidoreductase | R-3-hydroxypalmitoyl-acyl-carrierprotein- + NADP + 2 H+ <=> NADPH + 3-oxohexadecanoyl-acp | cytosol | 1.1.1.100, 2.3.1.85, 2.3.1.86 | lpp:lpp2184 or spsy:AZE41_06170 or tdi:AUW17_08685 or fll:EI427_03530 or slz:B5P37_10585 or lph:LPV_1511 or mcw:A8L33_07750 or spsc:E2P86_05935 | -
rxn38486_c: 3-oxo-decanoyl-[acyl-carrier protein] synthase | Octanoyl-ACP + Malonyl-acyl-carrierprotein- <=> 3-oxodecanoyl-acp + CO2 + ACP | cytosol | 2.3.1.179, 2.3.1.180, 2.3.1.41 | lpf:lpl1348 or fjo:Fjoh_4313 or lpa:lpa_02821 or cell:CBR65_03450 or lpc:LPC_2983 or lpn:lpg0362 or lpn:lpg0102 | -
rxn31255_c: (3R)-3-Hydroxydecanoyl-[acyl-carrier-protein]:NADP+ oxidoreductase | (R)-3-Hydroxydecanoyl-[acyl-carrier protein] + NADP <=> NADPH + H+ + 3-oxodecanoyl-acp | cytosol | 1.1.1.100, 2.3.1.85, 2.3.1.86 | lpp:lpp2184 or spsy:AZE41_06170 or tdi:AUW17_08685 or fll:EI427_03530 or slz:B5P37_10585 or lph:LPV_1511 or mcw:A8L33_07750 or spsc:E2P86_05935 | -
rxn38490_c: Beta-Ketoacyl-Acp Synthetase | Dodecanoyl-ACP + Malonyl-acyl-carrierprotein- <=> 3-oxotetradecanoyl-acp + CO2 + ACP | cytosol | 2.3.1.179, 2.3.1.180, 2.3.1.41 | lpf:lpl1348 or fjo:Fjoh_4313 or lpa:lpa_02821 or cell:CBR65_03450 or lpc:LPC_2983 or lpn:lpg0362 or lpn:lpg0102 | -
rxn38492_c: 3-Oxo-Meristoyl-[Acyl-Carrier Protein] Reductase | HMA + NADP <=> NADPH + 3-oxotetradecanoyl-acp | cytosol | 1.1.1.100, 2.3.1.85, 2.3.1.86 | lpp:lpp2184 or spsy:AZE41_06170 or tdi:AUW17_08685 or fll:EI427_03530 or slz:B5P37_10585 or lph:LPV_1511 or mcw:A8L33_07750 or spsc:E2P86_05935 | -
rxn38485_c: 3-oxo-octanoyl-[acyl-carrier protein] synthase | Hexanoyl-ACP + H+ + Malonyl-acyl-carrierprotein- <=> 3-oxooctanoyl-acp + CO2 + ACP | cytosol | 2.3.1.179, 2.3.1.180, 2.3.1.41 | lpf:lpl1348 or fjo:Fjoh_4313 or lpa:lpa_02821 or cell:CBR65_03450 or lpc:LPC_2983 or lpn:lpg0362 or lpn:lpg0102 | -
rxn31256_c: (3R)-3-Hydroxyoctanoyl-[acyl-carrier-protein]:NADP+ oxidoreductase | (R)-3-Hydroxyoctanoyl-[acyl-carrier protein] + NADP <=> NADPH + H+ + 3-oxooctanoyl-acp | cytosol | 1.1.1.100, 2.3.1.85, 2.3.1.86 | lpp:lpp2184 or spsy:AZE41_06170 or tdi:AUW17_08685 or fll:EI427_03530 or slz:B5P37_10585 or lph:LPV_1511 or mcw:A8L33_07750 or spsc:E2P86_05935 | -
rxn37965_c: Acetoacetyl-[Acyl-Carrier Protein] Synthase | Acetyl-ACP + Malonyl-acyl-carrierprotein- <=> Acetoacetyl-ACP + CO2 + ACP | cytosol | 2.3.1.179, 2.3.1.180, 2.3.1.41 | lpf:lpl1348 or fjo:Fjoh_4313 or lpa:lpa_02821 or cell:CBR65_03450 or lpc:LPC_2983 or lpn:lpg0362 or lpn:lpg0102 | -
rxn31254_c: (3R)-3-Hydroxybutanoyl-[acyl-carrier protein]:NADP+ oxidoreductase | (R)-3-Hydroxybutanoyl-[acyl-carrier protein] + NADP <=> NADPH + Acetoacetyl-ACP | cytosol | 1.1.1.100, 2.3.1.85, 2.3.1.86 | lpp:lpp2184 or spsy:AZE41_06170 or tdi:AUW17_08685 or fll:EI427_03530 or slz:B5P37_10585 or lph:LPV_1511 or mcw:A8L33_07750 or spsc:E2P86_05935 | -
rxn38487_c: 3-oxo-dodecanoyl-[acyl-carrier protein] synthase | Decanoyl-ACP + Malonyl-acyl-carrierprotein- <=> 3-oxododecanoyl-acp + CO2 + ACP | cytosol | 2.3.1.179, 2.3.1.180, 2.3.1.41 | lpf:lpl1348 or fjo:Fjoh_4313 or lpa:lpa_02821 or cell:CBR65_03450 or lpc:LPC_2983 or lpn:lpg0362 or lpn:lpg0102 | -
rxn38489_c: 3-Oxo-Dodecanoyl-[Acyl-Carrier Protein] Reductase | D-3-Hydroxydodecanoyl-[acp] + NADP <=> NADPH + 3-oxododecanoyl-acp | cytosol | 1.1.1.100, 2.3.1.85, 2.3.1.86 | lpp:lpp2184 or spsy:AZE41_06170 or tdi:AUW17_08685 or fll:EI427_03530 or slz:B5P37_10585 or lph:LPV_1511 or mcw:A8L33_07750 or spsc:E2P86_05935 | -
rxn30096_c: 3-Oxoacyl-[Acyl-Carrier-Protein] Synthase Homolog | hexadecanoyl-acp + H+ + Malonyl-acyl-carrierprotein- <=> 3-Oxostearoyl-[acp] + CO2 + ACP | cytosol | 2.3.1.-, 2.3.1.179, 2.3.1.41 | lpf:lpl1348 or fjo:Fjoh_4313 or lpa:lpa_02821 or cell:CBR65_03450 or lpc:LPC_2983 or lpn:lpg0362 or lpn:lpg0102 | -
rxn30116_c: C-acyltransferase(decarboxylating, oxoacyl- and enoyl-reducing and | NADP + Myristoyl-ACP <=> (2E)-Tetradecenoyl-[acp] + NADPH + 2 H+ | cytosol | 1.3.1.10, 2.3.1.85 | lpa:lpa_00572 or lpn:lpg1854 or lpo:LPO_2824 | -
rxn31326_c: Fatty-Acid Synthase | HMA <=> H2O + (2E)-Tetradecenoyl-[acp] | cytosol | 2.3.1.85, 2.3.1.86, 4.2.1.59 | lagl:BEN83_06385 or lpf:lpl0548 | -
rxn31275_c: C-acyltransferase(decarboxylating, oxoacyl- and enoyl-reducing) | NAD + Myristoyl-ACP <=> NADH + 2 H+ + (2E)-Tetradecenoyl-[acp] | cytosol | 1.3.1.9, 2.3.1.86 | lpn:lpg1854 or lpo:LPO_2824 | -
rxn31323_c: Fatty-Acid Synthase | (R)-3-Hydroxyoctanoyl-[acyl-carrier protein] <=> H2O + (2E)-Octenoyl-[acp] | cytosol | 2.3.1.85, 2.3.1.86, 4.2.1.58 | lagl:BEN83_06385 or lpf:lpl0548 | -
rxn34718_c: Enoyl-[Acyl-Carrier-Protein] Reductase (Nadph) (N-C8:0) | (2E)-Octenoyl-[acp] + NADPH + H+ <=> NADP + Octanoyl-ACP | cytosol | 1.3.1.10, 1.3.1.39, 2.3.1.85 | lpa:lpa_00572 or lpn:lpg1854 or lpo:LPO_2824 | -
rxn25746_c: Trans Oct-2-Enoyl-[Acp] Reductase | NAD + Octanoyl-ACP <=> NADH + H+ + (2E)-Octenoyl-[acp] | cytosol | 1.3.1.9, 2.3.1.86 | lpn:lpg1854 or lpo:LPO_2824 | -
rxn31322_c: Fatty-Acid Synthase | D-3-Hydroxyhexanoyl-[acp] <=> H2O + (2E)-Hexenoyl-[acp] | cytosol | 2.3.1.85, 2.3.1.86, 4.2.1.58 | lagl:BEN83_06385 or lpf:lpl0548 | -
rxn34717_c: Enoyl-[Acyl-Carrier-Protein] Reductase (Nadph) (N-C6:0) | (2E)-Hexenoyl-[acp] + NADPH + H+ <=> NADP + Hexanoyl-ACP | cytosol | 1.3.1.10, 1.3.1.39, 2.3.1.85 | lpa:lpa_00572 or lpn:lpg1854 or lpo:LPO_2824 | -
rxn25745_c: Trans Hex-2-Enoyl-[Acp]-Reductase | NAD + Hexanoyl-ACP <=> NADH + H+ + (2E)-Hexenoyl-[acp] | cytosol | 1.3.1.9, 2.3.1.86 | lpn:lpg1854 or lpo:LPO_2824 | -
rxn31324_c: Fatty-Acid Synthase | (R)-3-Hydroxydecanoyl-[acyl-carrier protein] <=> H2O + H+ + (2E)-Decenoyl-[acp] | cytosol | 2.3.1.85, 2.3.1.86, 4.2.1.58 | lagl:BEN83_06385 or lpf:lpl0548 | -
rxn34709_c: Enoyl-[Acyl-Carrier-Protein] Reductase (Nadph) (N-C10:0) | (2E)-Decenoyl-[acp] + NADPH + 2 H+ <=> NADP + Decanoyl-ACP | cytosol | 1.3.1.10, 2.3.1.85 | lpa:lpa_00572 or lpn:lpg1854 or lpo:LPO_2824 | -
rxn31272_c: 2enoyl-acp reductase (c10:0) | NAD + Decanoyl-ACP <=> NADH + 2 H+ + (2E)-Decenoyl-[acp] | cytosol | 1.3.1.9, 2.3.1.86 | lpn:lpg1854 or lpo:LPO_2824 | -
rxn31321_c: Crotonoyl-[Acyl-Carrier-Protein] Hydratase | (R)-3-Hydroxybutanoyl-[acyl-carrier protein] <=> H2O + But-2-enoyl-[acyl-carrier protein] | cytosol | 4.2.1.58 | lagl:BEN83_06385 or lpf:lpl0548 | -
rxn34716_c: Enoyl-[Acyl-Carrier-Protein] Reductase (Nadph) (N-C4:0) | But-2-enoyl-[acyl-carrier protein] + NADPH + 2 H+ <=> NADP + Butyryl-ACP | cytosol | 1.3.1.10 | lpa:lpa_00572 or lpn:lpg1854 or lpo:LPO_2824 | -
rxn31253_c: 2enoyl-acp reductase (c4:0) | NAD + Butyryl-ACP <=> NADH + 2 H+ + But-2-enoyl-[acyl-carrier protein] | cytosol | 1.3.1.9, 2.3.1.86 | lpn:lpg1854 or lpo:LPO_2824 | -
rxn31325_c: Fatty-Acid Synthase | D-3-Hydroxydodecanoyl-[acp] <=> H2O + (2E)-Dodecenoyl-[acp] | cytosol | 2.3.1.85, 2.3.1.86, 4.2.1.58 | lagl:BEN83_06385 or lpf:lpl0548 | -
rxn34710_c: Enoyl-[Acyl-Carrier-Protein] Reductase (Nadph) (N-C12:0) | (2E)-Dodecenoyl-[acp] + NADPH + 2 H+ <=> NADP + Dodecanoyl-ACP | cytosol | 1.3.1.10, 1.3.1.39, 2.3.1.85 | lpa:lpa_00572 or lpn:lpg1854 or lpo:LPO_2824 | -
rxn25749_c: Trans Dodec-2-Enoyl-[Acp] Reductase | NAD + Dodecanoyl-ACP <=> NADH + 2 H+ + (2E)-Dodecenoyl-[acp] | cytosol | 1.3.1.9, 2.3.1.86 | lpn:lpg1854 or lpo:LPO_2824 | -
rxn31327_c: Fatty-Acid Synthase | 2 H+ + R-3-hydroxypalmitoyl-acyl-carrierprotein- <=> H2O + (2E)-Hexadecenoyl-[acp] | cytosol | 2.3.1.85, 2.3.1.86, 4.2.1.61 | lagl:BEN83_06385 or lpf:lpl0548 | -
rxn31887_c: Hexadecanoyl-[Acyl-Carrier Protein:Malonyl-Coa | (2E)-Hexadecenoyl-[acp] + NADPH + H+ <=> NADP + hexadecanoyl-acp | cytosol | 1.3.1.10, 2.3.1.85 | lpa:lpa_00572 or lpn:lpg1854 or lpo:LPO_2824 | -
rxn31277_c: 2enoyl-acp reductase (c16:0) | NAD + hexadecanoyl-acp <=> NADH + H+ + (2E)-Hexadecenoyl-[acp] | cytosol | 1.3.1.9, 2.3.1.86 | lpn:lpg1854 or lpo:LPO_2824 | -

Genes: lpf:lpl1348, fjo:Fjoh_4313, lpa:lpa_02821, cell:CBR65_03450, lpc:LPC_2983, lpn:lpg0362, lpn:lpg0102, lpc:LPC_0976, lpc:LPC_2334, lpu:LPE509_00865, lpn:lpg1127, lpo:LPO_0530, lpn:lpg0462, fus:HMPREF0409_01574, lpo:LPO_1326, lpn:lpg0785, lpp:lpp2184, spsy:AZE41_06170, tdi:AUW17_08685, fll:EI427_03530, slz:B5P37_10585, lph:LPV_1511, mcw:A8L33_07750, spsc:E2P86_05935, lpa:lpa_00572, lpn:lpg1854, lpo:LPO_2824, lagl:BEN83_06385, lpf:lpl0548, lph:LPV_1510, lpe:lp12_2423